Path2Models BMID000000141655: Histidine metabolism
Organism: Desulforudis audaxviator (strain MP104C)
10 reactions and 10 genes.
The model assigns no subsystems; reactions are grouped by the KEGG pathway of their KEGG reaction, so a group may be only a fragment of its pathway. Arrows are two-way because the pipeline did not curate directions.

- ATP + 5-phosphoribosyl diphosphate ⇌ diphosphate(3-) + 1-(5-phospho-D-ribosyl)-ATP in the intracellular. 1-(5-phospho-D-ribosyl)-ATP:diphosphate phospho-alpha-D-ribosyl-transferase (EC 2.4.2.17), encoded by Daud_0083. KEGG R01071.
- H(+) + diphosphate(3-) + 1-(5-phosphoribosyl)-5'-AMP ⇌ 1-(5-phospho-D-ribosyl)-ATP + H2O in the intracellular. Phosphoribosyl-ATP pyrophosphohydrolase (EC 3.6.1.31), encoded by Daud_1621. KEGG R04035.
- 3-(imidazol-4-yl)-2-oxopropyl phosphate(2-) + L-glutamate ⇌ L-histidinol phosphate(1-) + 2-oxoglutarate in the intracellular. 5-Amino-2-oxopentanoate:2-oxoglutarate aminotransferase (EC 2.6.1.9), encoded by Daud_1184 or Daud_1626. KEGG R03243.
- L-histidinol(1+) + phosphate ⇌ L-histidinol phosphate(1-) + H2O in the intracellular. L-Histidinol-phosphate phosphohydrolase (EC 3.1.3.15), encoded by Daud_1449. KEGG R03013.
- 3-(imidazol-4-yl)-2-oxopropyl phosphate(2-) + H2O ⇌ D-erythro-1-(imidazol-4-yl)glycerol 3-phosphate(2-) in the intracellular. D-erythro-1-(Imidazol-4-yl)glycerol 3-phosphate hydro-lyase (EC 4.2.1.19), encoded by Daud_1625. KEGG R03457.
- H(+) + D-erythro-1-(imidazol-4-yl)glycerol 3-phosphate(2-) + 5-amino-1-(5-phospho-D-ribosyl)imidazole-4-carboxamide(2-) + L-glutamate ⇌ 5-[(5-phospho-1-deoxy-D-ribulos-1-ylimino)methylamino]-1-(5-phospho-D-ribosyl)imidazole-4-carboxamide + L-glutamine zwitterion in the intracellular. R04558 (EC 2.4.2.-, 4.1.3.-), encoded by Daud_1622 or Daud_1624. KEGG R04558.
- 1-(5-phospho-D-ribosyl)-5-[(5-phospho-D-ribosylamino)methylideneamino]imidazole-4-carboxamide(4-) ⇌ 5-[(5-phospho-1-deoxy-D-ribulos-1-ylimino)methylamino]-1-(5-phospho-D-ribosyl)imidazole-4-carboxamide in the intracellular. N-(5'-Phospho-D-ribosylformimino)-5-amino-1- (5''-phospho-D-ribosyl)-4-imidazolecarboxamide ketol-isomerase (EC 5.3.1.16), encoded by Daud_1623. KEGG R04640.
- 1-(5-phospho-D-ribosyl)-5-[(5-phospho-D-ribosylamino)methylideneamino]imidazole-4-carboxamide(4-) ⇌ 1-(5-phosphoribosyl)-5'-AMP + H2O in the intracellular. 1-(5-phospho-D-ribosyl)-AMP 1,6-hydrolase (EC 3.5.4.19), encoded by Daud_1621. KEGG R04037.
- H2O + L-histidinal + NAD(+) ⇌ 2 H(+) + NADH(2-) + L-histidine zwitterion in the intracellular. L-histidinal:NAD+ oxidoreductase (EC 1.1.1.23), encoded by Daud_1627. KEGG R01163.
- H(+) + NADH(2-) + L-histidinal ⇌ L-histidinol(1+) + NAD(+) in the intracellular. L-Histidinol:NAD+ oxidoreductase (EC 1.1.1.23), encoded by Daud_1627. KEGG R03012.

Genes: Daud_0083, Daud_1627, Daud_1449, Daud_1184, Daud_1626, Daud_1625, Daud_1623, Daud_1621, Daud_1622, Daud_1624